One subsystem of iML1515_trimmed (MathCancer/PhysiCell), a genome-scale metabolic model of Escherichia coli str. K-12 substr. MG1655: 103 reactions and 8 genes.
The model file names no subsystems; reactions are grouped by the subsystem or pathway that their identifiers have in BiGG, VMH, KEGG or MetaCyc, so a group may be only a fragment of its pathway.

- Acetate [extracellular space] ⇌ Acetate [periplasm]. Acetate transport via diffusion (extracellular to periplasm), encoded by phoE or ompF or ompN or ompC.
- Acetaldehyde [extracellular space] ⇌ Acetaldehyde [periplasm]. Acetaldehyde transport via diffusion (extracellular to periplasm), encoded by phoE or ompF or ompN or ompC.
- L-Glutamate [extracellular space] ⇌ L-Glutamate [periplasm]. L-glutamate transport via diffusion (extracellular to periplasm), encoded by phoE or ompF or ompN or ompC.
- Glycine [extracellular space] ⇌ Glycine [periplasm]. Glycine transport via diffusion (extracellular to periplasm), encoded by phoE or ompF or ompN or ompC.
- D-Glyceraldehyde [extracellular space] ⇌ D-Glyceraldehyde [periplasm]. Glyceraldehyde transport via diffusion (extracellular to periplasm), encoded by phoE or ompF or ompN or ompC.
- Glycerol [extracellular space] ⇌ Glycerol [periplasm]. Glycerol transport via diffusion (extracellular to periplasm), encoded by phoE or ompF or ompN or ompC.
- Glycerol 3-phosphate [extracellular space] ⇌ Glycerol 3-phosphate [periplasm]. Glycerol-3-phosphate transport via diffusion (extracellular to periplasm), encoded by phoE or ompF or ompN or ompC.
- Glycolate [extracellular space] ⇌ Glycolate [periplasm]. Glycolate transport via diffusion (extracellular to periplasm), encoded by phoE or ompF or ompN or ompC.
- H+ [extracellular space] ⇌ H+ [periplasm]. Proton transport via diffusion (extracellular to periplasm), encoded by phoE or ompF or ompN or ompC.
- H2O [extracellular space] ⇌ H2O [periplasm]. H2O transport via diffusion (extracellular to periplasm), encoded by ompL or spontaneous or ompG or ompA or ompC or phoE or ompN or ompF.
- 1,5-Diaminopentane [extracellular space] ⇌ 1,5-Diaminopentane [periplasm]. 1,5-Diaminopentane transport via diffusion (extracellular to periplasm), encoded by phoE or ompF or ompN or ompC.
- (S)-Propane-1,2-diol [extracellular space] ⇌ (S)-Propane-1,2-diol [periplasm]. (S)-Propane-1,2-diol transport via diffusion (extracellular to periplasm), encoded by phoE or ompF or ompN or ompC.
- Indole [extracellular space] ⇌ Indole [periplasm]. Indole transport via diffusion (extracellular to periplasm), encoded by phoE or ompF or ompN or ompC.
- L-Lactate [extracellular space] ⇌ L-Lactate [periplasm]. L-lactate transport via diffusion (extracellular to periplasm), encoded by ompF or ompN or ompC or phoE.
- L-Histidine [extracellular space] ⇌ L-Histidine [periplasm]. L-histidine transport via diffusion (extracellular to periplasm), encoded by phoE or ompF or ompN or ompC.
- Hexanoate (n-C6:0) [extracellular space] ⇌ Hexanoate (n-C6:0) [periplasm]. Hexanoate transport via diffusion (extracellular to periplasm), encoded by phoE or ompF or ompN or ompC.
- Hypoxanthine [extracellular space] ⇌ Hypoxanthine [periplasm]. Hypoxanthine transport via diffusion (extracellular to periplasm), encoded by ompC or phoE or ompF or ompN.
- L-Idonate [extracellular space] ⇌ L-Idonate [periplasm]. L-idonate transport via diffusion (extracellular to periplasm), encoded by phoE or ompF or ompN or ompC.
- L-Isoleucine [extracellular space] ⇌ L-Isoleucine [periplasm]. L-isoleucine transport via diffusion (extracellular to periplasm), encoded by phoE or ompF or ompN or ompC.
- Potassium [extracellular space] ⇌ Potassium [periplasm]. Potassium transport via diffusion (extracellular to periplasm), encoded by phoE or ompF or ompN or ompC.
- D-Gluconate [extracellular space] ⇌ D-Gluconate [periplasm]. D-gluconate transport via diffusion (extracellular to periplasm), encoded by phoE or ompF or ompN or ompC.
- O2 [extracellular space] ⇌ O2 [periplasm]. Oxygen transport via diffusion (extracellular to periplasm), encoded by phoE or ompF or ompN or ompC.
- D-Lactate [extracellular space] ⇌ D-Lactate [periplasm]. D-lactate transport via diffusion (extracellular to periplasm), encoded by phoE or ompF or ompN or ompC.
- Ornithine [extracellular space] ⇌ Ornithine [periplasm]. Ornithine transport via diffusion (extracellular to periplasm), encoded by phoE or ompF or ompN or ompC.
- D-Glucose [extracellular space] → D-Glucose [periplasm]. Glucose transport via diffusion (extracellular to periplasm), encoded by lamB.
- L-Aspartate [extracellular space] ⇌ L-Aspartate [periplasm]. L-aspartate transport via diffusion (extracellular to periplasm), encoded by phoE or ompF or ompN or ompC.
- L-Phenylalanine [extracellular space] ⇌ L-Phenylalanine [periplasm]. L-phenylalanine transport via diffusion (extracellular to periplasm), encoded by phoE or ompF or ompN or ompC.
- Phosphate [extracellular space] ⇌ Phosphate [periplasm]. Phosphate transport via diffusion (extracellular to periplasm), encoded by phoE or ompF or ompN or ompC.
- L-Leucine [extracellular space] ⇌ L-Leucine [periplasm]. L-leucine transport via diffusion (extracellular to periplasm), encoded by phoE or ompF or ompN or ompC.
- L-Lysine [extracellular space] ⇌ L-Lysine [periplasm]. L-lysine transport via diffusion (extracellular to periplasm), encoded by phoE or ompF or ompN or ompC.
- Fumarate [extracellular space] ⇌ Fumarate [periplasm]. Fumarate transport via diffusion (extracellular to periplasm), encoded by phoE or ompF or ompN or ompC.
- Fe2+ [extracellular space] ⇌ Fe2+ [periplasm]. Iron (II) transport via diffusion (extracellular to periplasm), encoded by ompN or ompC or phoE or ompF.
- L-Tryptophan [extracellular space] ⇌ L-Tryptophan [periplasm]. L-tryptophan transport via diffusion (extracellular to periplasm), encoded by phoE or ompF or ompN or ompC.
- L-Tyrosine [extracellular space] ⇌ L-Tyrosine [periplasm]. L-tyrosine transport via diffusion (extracellular to periplasm), encoded by phoE or ompF or ompN or ompC.
- Uracil [extracellular space] ⇌ Uracil [periplasm]. Uracil transport via diffusion (extracellular to periplasm), encoded by phoE or ompF or ompN or ompC.
- Urea [extracellular space] ⇌ Urea [periplasm]. Urea transport via diffusion (extracellular to periplasm), encoded by phoE or ompF or ompN or ompC.
- L-Valine [extracellular space] ⇌ L-Valine [periplasm]. L-valine transport via diffusion (extracellular to periplasm), encoded by phoE or ompF or ompN or ompC.
- Xanthine [extracellular space] ⇌ Xanthine [periplasm]. Xanthine transport via diffusion (extracellular to periplasm), encoded by phoE or ompF or ompN or ompC.
- 4-Aminobutanoate [extracellular space] ⇌ 4-Aminobutanoate [periplasm]. 4-aminobutyrate transport via diffusion (extracellular to periplasm), encoded by phoE or ompF or ompN or ompC.
- Putrescine [extracellular space] ⇌ Putrescine [periplasm]. Putrescine transport via diffusion (extracellular to periplasm), encoded by phoE or ompF or ompN or ompC.
- Pyruvate [extracellular space] ⇌ Pyruvate [periplasm]. Pyruvate transport via diffusion (extracellular to periplasm), encoded by phoE or ompF or ompN or ompC.
- L-Serine [extracellular space] ⇌ L-Serine [periplasm]. L-serine transport via diffusion (extracellular to periplasm), encoded by phoE or ompF or ompN or ompC.
- Sulfate [extracellular space] ⇌ Sulfate [periplasm]. Sulfate transport via diffusion (extracellular to periplasm), encoded by phoE or ompF or ompN or ompC.
- Spermidine [extracellular space] ⇌ Spermidine [periplasm]. Spermidine transport via diffusion (extracellular to periplasm), encoded by ompC or phoE or ompF or ompN.
- Ethanolamine [extracellular space] ⇌ Ethanolamine [periplasm]. Ethanolamine transport via diffusion (extracellular), encoded by phoE or ompF or ompN or ompC.
- Succinate [extracellular space] ⇌ Succinate [periplasm]. Succinate transport via diffusion (extracellular to periplasm), encoded by phoE or ompF or ompN or ompC.
- L-Threonine [extracellular space] ⇌ L-Threonine [periplasm]. L-threonine transport via diffusion (extracellular to periplasm), encoded by phoE or ompF or ompN or ompC.
- Thymidine [extracellular space] ⇌ Thymidine [periplasm]. Thymidine transport via diffusion (extracellular to periplasm), encoded by phoE or ompF or ompN or ompC.
- Citrate [extracellular space] ⇌ Citrate [periplasm]. Citrate transport via diffusion (extracellular to periplasm), encoded by phoE or ompF or ompN or ompC.
- L-Methionine [extracellular space] ⇌ L-Methionine [periplasm]. L-methionine transport via diffusion (extracellular to periplasm), encoded by phoE or ompF or ompN or ompC.
- Molybdate [extracellular space] ⇌ Molybdate [periplasm]. Molybdate transport via diffusion (extracellular to periplasm), encoded by phoE or ompF or ompN or ompC.
- Nickel [extracellular space] ⇌ Nickel [periplasm]. Nickel transport via diffusion (extracellular to periplasm), encoded by phoE or ompF or ompN or ompC.
- Ammonium [extracellular space] ⇌ Ammonium [periplasm]. Ammonia transport via diffusion (extracellular to periplasm), encoded by ompN or ompC or phoE or ompF.
- Adenine [extracellular space] ⇌ Adenine [periplasm]. Adenine transport via diffusion (extracellular to periplasm), encoded by phoE or ompF or ompN or ompC.
- Agmatine [extracellular space] ⇌ Agmatine [periplasm]. Agmatine transport via diffusion (extracellular to periplasm), encoded by phoE or ompF or ompN or ompC.
- L-Alanine [extracellular space] ⇌ L-Alanine [periplasm]. L-alanine transport via diffusion (extracellular to periplasm), encoded by phoE or ompN or ompC or ompF.
- D-Alanine [extracellular space] ⇌ D-Alanine [periplasm]. D-Alanine transport via diffusion (extracellular to periplasm), encoded by phoE or ompF or ompN or ompC.
- L-Arginine [extracellular space] ⇌ L-Arginine [periplasm]. L-arginine transport via diffusion (extracellular to periplasm), encoded by phoE or ompF or ompN or ompC.
- (R)-Glycerate [extracellular space] ⇌ (R)-Glycerate [periplasm]. D-glycerate transport via diffusion (extracellular to periplasm), encoded by phoE or ompF or ompN or ompC.
- Iron (Fe3+) [extracellular space] ⇌ Iron (Fe3+) [periplasm]. Iron (III) transport via diffusion (extracellular to periplasm), encoded by phoE or ompF or ompN or ompC.
- Magnesium [extracellular space] ⇌ Magnesium [periplasm]. Magnesium (Mg+2) transport via diffusion (extracellular to periplasm), encoded by phoE or ompF or ompN or ompC.
- Zinc [extracellular space] ⇌ Zinc [periplasm]. Zinc (Zn+2) transport via diffusion (extracellular to periplasm), encoded by phoE or ompF or ompN or ompC.
- CO2 [extracellular space] ⇌ CO2 [periplasm]. CO2 transport via diffusion (extracellular to periplasm), encoded by phoE or ompF or ompN or ompC.
- Co2+ [extracellular space] ⇌ Co2+ [periplasm]. Cobalt (Co+2) transport via diffusion (extracellular to periplasm), encoded by phoE or ompF or ompN or ompC.
- Xanthosine [extracellular space] ⇌ Xanthosine [periplasm]. Xanthosine transport via diffusion (extracellular to periplasm), encoded by phoE or ompF or ompN or ompC.
- L-Cysteine [extracellular space] ⇌ L-Cysteine [periplasm]. L-cysteine transport via diffusion (extracellular to periplasm), encoded by phoE or ompF or ompN or ompC.
- Cytidine [extracellular space] ⇌ Cytidine [periplasm]. Cytidine transport via diffusion (extracellular to periplasm), encoded by phoE or ompF or ompN or ompC.
- L-alanine-D-glutamate-meso-2,6-diaminoheptanedioate-D-alanine [extracellular space] ⇌ L-alanine-D-glutamate-meso-2,6-diaminoheptanedioate-D-alanine [periplasm]. LalaDgluMdapDala (pentapeptide) transport via diffusion (extracellular to periplasm), encoded by phoE or ompF or ompN or ompC.
- Dihydroxyacetone [extracellular space] ⇌ Dihydroxyacetone [periplasm]. Dihydroxyacetone transport via diffusion (extracellular to periplasm), encoded by phoE or ompF or ompN or ompC.
- Ethanol [extracellular space] ⇌ Ethanol [periplasm]. Ethanol transport via diffusion (extracellular to periplasm), encoded by phoE or ompF or ompN or ompC.
- Hydrogen sulfide [extracellular space] ⇌ Hydrogen sulfide [periplasm]. H2s transport via diffusion (extracellular to periplasm), encoded by ompN or ompC or phoE or ompF.
- L-alanine-D-glutamate-meso-2,6-diaminoheptanedioate [extracellular space] ⇌ L-alanine-D-glutamate-meso-2,6-diaminoheptanedioate [periplasm]. LalaDgluMdap (tripeptide) transport via diffusion (extracellular to periplasm), encoded by phoE or ompF or ompN or ompC.
- N-Acetyl-D-glucosamine(anhydrous)N-Acetylmuramic acid [extracellular space] ⇌ N-Acetyl-D-glucosamine(anhydrous)N-Acetylmuramic acid [periplasm]. GlcNAc-anhMurNAc transport via diffusion (extracellular to periplasm), encoded by phoE or ompF or ompN or ompC.
- Copper [extracellular space] ⇌ Copper [periplasm]. Copper (Cu+2) transport via diffusion (extracellular to periplasm), encoded by ompN or ompC or phoE or ompF.
- Chloride [extracellular space] ⇌ Chloride [periplasm]. Chloride (Cl-1) transport via diffusion (extracellular to periplasm), encoded by phoE or ompF or ompN or ompC.
- Glycerophosphoglycerol [extracellular space] ⇌ Glycerophosphoglycerol [periplasm]. Glycerophoglycerol transport via diffusion (extracellular to periplasm), encoded by phoE or ompF or ompN or ompC.
- Sn-Glycero-3-phosphoethanolamine [extracellular space] ⇌ Sn-Glycero-3-phosphoethanolamine [periplasm]. Glycero-3-phosphoethanolamine transport via diffusion (extracellular to periplasm), encoded by ompF or ompN or ompC or phoE.
- Manganese [extracellular space] ⇌ Manganese [periplasm]. Manganese (Mn+2) transport via diffusion (extracellular to periplasm), encoded by phoE or ompF or ompN or ompC.
- L-Homoserine [extracellular space] ⇌ L-Homoserine [periplasm]. L-homoserine transport via diffusion (extracellular to periplasm), encoded by phoE or ompF or ompN or ompC.
- O-Acetyl-L-serine [extracellular space] ⇌ O-Acetyl-L-serine [periplasm]. O-Acetyl-L-serine transport via diffusion (extracellular to periplasm), encoded by ompN or ompC or phoE or ompF.
- D-Alanyl-D-alanine [extracellular space] ⇌ D-Alanyl-D-alanine [periplasm]. D-alanyl-D-alanine (DalaDala) transport via diffusion (extracellular to periplasm), encoded by phoE or ompF or ompN or ompC.
- L-Malate [extracellular space] ⇌ L-Malate [periplasm]. Malate transport via diffusion (extracellular to periplasm), encoded by phoE or ompF or ompN or ompC.
- L-Proline [extracellular space] ⇌ L-Proline [periplasm]. L-proline transport via diffusion (extracellular to periplasm), encoded by ompN or ompC or phoE or ompF.
- Guanosine [extracellular space] ⇌ Guanosine [periplasm]. Guanosine transport via diffusion (extracellular to periplasm), encoded by phoE or ompF or ompN or ompC.
- Formate [extracellular space] ⇌ Formate [periplasm]. Formate transport via diffusion (extracellular to periplasm), encoded by phoE or ompF or ompN or ompC.
- 2-Oxoglutarate [extracellular space] ⇌ 2-Oxoglutarate [periplasm]. Alpha-ketoglutarate transport via diffusion (extracellular to periplasm), encoded by phoE or ompF or ompN or ompC.
- Allantoin [extracellular space] ⇌ Allantoin [periplasm]. Allantoin transport via diffusion (extracellular to periplasm), encoded by phoE or ompF or ompN or ompC.
- L-Asparagine [extracellular space] ⇌ L-Asparagine [periplasm]. L-asparagine transport via diffusion (extracellular to periplasm), encoded by phoE or ompF or ompN or ompC.
- Calcium [extracellular space] ⇌ Calcium [periplasm]. Calcium (Ca+2) transport via diffusion (extracellular to periplasm) (EC 3.6.3.8), encoded by phoE or ompF or ompN or ompC.
- (R)-Propane-1,2-diol [extracellular space] ⇌ (R)-Propane-1,2-diol [periplasm]. (R)-Propane-1,2-diol transport via diffusion (extracellular to periplasm), encoded by phoE or ompF or ompN or ompC.
- Cys Gly [extracellular space] ⇌ Cys Gly [periplasm]. L-Cysteinylglycine transport via diffusion (extracellular to periplasm), encoded by phoE or ompF or ompN or ompC.
- Reduced glutathione [extracellular space] ⇌ Reduced glutathione [periplasm]. Glutathione transport via diffusion (extracellular to periplasm), encoded by phoE or ompF or ompN or ompC.
- 5-Dehydro-D-gluconate [extracellular space] ⇌ 5-Dehydro-D-gluconate [periplasm]. 5-Dehydro-D-gluconate transport via diffusion (extracellular to periplasm), encoded by ompN or phoE or ompF or ompC.
- 5-Methylthio-D-ribose [extracellular space] ⇌ 5-Methylthio-D-ribose [periplasm]. 5-Methylthio-D-ribose transport via proton diffusion (extracellular to periplasm), encoded by ompN or ompF or ompC or phoE.
- Thymine [extracellular space] ⇌ Thymine [periplasm]. Thymine transport via diffusion (extracellular to periplasm), encoded by phoE or ompN or ompC or ompF.
- 3-Hydroxypropanoate [extracellular space] ⇌ 3-Hydroxypropanoate [periplasm]. 3-hydroxypropionate transport via diffusion (extracellular to periplasm), encoded by ompN or ompF or ompC or phoE.
- Minocycline [extracellular space] ⇌ Minocycline [periplasm]. Minocycline transport via diffusion (extracellular to periplasm), encoded by ompN or phoE or ompF or ompC.
- Doxorubicin [extracellular space] ⇌ Doxorubicin [periplasm]. Doxorubicin transport via diffusion (extracellular to periplasm), encoded by ompF or ompC or ompN or phoE.
- Methanol [extracellular space] ⇌ Methanol [periplasm]. Methanol transport via diffusion (extracellular to periplasm), encoded by ompF or ompN or ompC or phoE.
- Tetracycline [extracellular space] ⇌ Tetracycline [periplasm]. Tetracycline transport via diffusion (extracellular to periplasm), encoded by ompF or phoE or ompN or ompC.
- Chloramphenicol [extracellular space] ⇌ Chloramphenicol [periplasm]. Chloramphenicol transport via diffusion (extracellular to periplasm), encoded by ompC or ompF or ompN or phoE.
- D-Xylonate [extracellular space] ⇌ D-Xylonate [periplasm]. D-xylonate transport via diffusion (extracellular), encoded by ompN or ompF or ompC.
- Fusidic acid [extracellular space] ⇌ Fusidic acid [periplasm]. Fusidic acid transport via diffusion (extracellular to periplasm), encoded by ompC or ompF or ompN or phoE.

Subsystem: Transport, Outer Membrane Porin